AGORA2 Escherichia coli KTE198: Terpenoid backbone biosynthesis
Organism: Escherichia coli KTE198
20 reactions and 16 genes.

1. 1-deoxy-D-xylulose 5-phosphate synthase (DXPS), EC 4.1.3.37
   Glyceraldehyde 3-phosphate + H+ + Pyruvate => CO2 + 1-deoxy-D-xylulose 5-phosphate  (cytosol)
   Genes: 1181744.3.931.peg
   MetaNetX MNXR55306

2. 1-deoxy-D-xylulose reductoisomerase, reversible (DXPRIr), EC 1.1.1.267
   1-deoxy-D-xylulose 5-phosphate + H+ + NADPH <=> 2-C-methyl-D-erythritol 4-phosphate + NADP+  (cytosol)
   Genes: A157_RS10280 or WP_000811923.1
   MetaNetX MNXR1818

3. 2-C-methyl-D-erythritol 4-phosphate cytidylyltransferase (MEPCT), EC 2.7.7.60
   2-C-methyl-D-erythritol 4-phosphate + CTP + H+ => 4-(cytidine 5-diphospho)-2-C-methyl-D-erythritol + Diphosphate  (cytosol)
   Genes: A157_RS20375 or WP_000246138.1
   MetaNetX MNXR69431

4. 4-(cytidine 5-diphospho)-2-C-methyl-D-erythritol kinase (CDPMEK), EC 2.7.1.148
   4-(cytidine 5-diphospho)-2-C-methyl-D-erythritol + ATP => 2-phospho-4-(cytidine 5-diphospho)-2-C-methyl-D-erythritol + ADP + H+  (cytosol)
   Genes: A157_RS04930
   MetaNetX MNXR1102

5. 2-C-methyl-D-erythritol 2,4-cyclodiphosphate synthase (MECDPS), EC 4.6.1.12
   2-phospho-4-(cytidine 5-diphospho)-2-C-methyl-D-erythritol => 2-C-methyl-D-erythritol 2,4-cyclodiphosphate + CMP  (cytosol)
   Genes: A157_RS20380 or WP_001219242.1
   MetaNetX MNXR3474

6. 2C-methyl-D-erythritol 2,4 cyclodiphosphate dehydratase (MECDPDH2), EC 1.17.7.1
   2-C-methyl-D-erythritol 2,4-cyclodiphosphate + NADH => 1-hydroxy-2-methyl-2-(E)-butenyl 4-diphosphate + H2O + NAD+  (cytosol)
   Genes: A157_RS21355
   MetaNetX MNXR55700

7. 1-hydroxy-2-methyl-2-(E)-butenyl 4-diphosphate reductase (dmpp) (DMPPS), EC 1.17.1.2
   1-hydroxy-2-methyl-2-(E)-butenyl 4-diphosphate + H+ + NADH => Dimethylallyl diphosphate + H2O + NAD+  (cytosol)
   Genes: WP_001166395.1 or A157_RS11070
   MetaNetX MNXR68731

8. Dimethylallyl-diphosphate:aspulvinone-E dimethylallyltransferase (DMADPMAT)
   Aspulvinone E + 2 Dimethylallyl diphosphate <=> Aspulvinone H + 2 Diphosphate  (cytosol)
   Genes: A157_RS13140

9. 4-hydroxy-3-methylbut-2-enyl diphosphate reductase (NADP), reversible (DMPPS2r), EC 1.17.1.2
   1-hydroxy-2-methyl-2-(E)-butenyl 4-diphosphate + H+ + NADPH <=> Dimethylallyl diphosphate + H2O + NADP+  (cytosol)
   Genes: A157_RS11070 or WP_001166395.1
   MetaNetX MNXR71767

10. dimethylallyl-diphosphate:leachianone-G 2-dimethylallyltransferase (LCNGDMAT)
   Dimethylallyl diphosphate + Leachianone G <=> Diphosphate + Sophoraflavanone G  (cytosol)
   Genes: A157_RS12340

11. dimethylallyl-diphosphate:naringenin 8-dimethylallyltransferase (NGNDMAT)
   Dimethylallyl diphosphate + Naringenin <=> Flavaprenin + Diphosphate  (cytosol)
   Genes: A157_RS14100

12. 1-hydroxy-2-methyl-2-(E)-butenyl 4-diphosphate reductase (ipdp) (IPDPS), EC 1.17.1.2
   1-hydroxy-2-methyl-2-(E)-butenyl 4-diphosphate + H+ + NADH => H2O + Isopentenyl diphosphate + NAD+  (cytosol)
   Genes: WP_001166395.1 or A157_RS11070
   MetaNetX MNXR55660

13. geranylgeranyltranstransferase (GGTT), EC 2.5.1.81
   2-trans,6-trans,10-trans-geranylgeranyl diphosphate(3-) + Isopentenyl diphosphate => all-trans-Pentaprenyl diphosphate + Diphosphate  (cytosol)
   Genes: A157_RS17820
   MetaNetX MNXR71442

14. trans-pentaprenyltranstransferase (PPTT), EC 2.5.1.90
   Isopentenyl diphosphate + all-trans-Pentaprenyl diphosphate => all-trans-Hexaprenyl diphosphate + Diphosphate  (cytosol)
   Genes: A157_RS17820
   MetaNetX MNXR74519

15. trans-hexaprenyltranstransferase (HEXTT), EC 2.5.1.30
   all-trans-Hexaprenyl diphosphate + Isopentenyl diphosphate => all-trans-Heptaprenyl diphosphate + Diphosphate  (cytosol)
   Genes: A157_RS17820
   MetaNetX MNXR69238

16. all-trans-Heptaprenyltransferase (HETT), EC 2.5.1.90
   all-trans-Heptaprenyl diphosphate + Isopentenyl diphosphate => all-trans-Octaprenyl diphosphate + Diphosphate  (cytosol)
   Genes: A157_RS17820
   MetaNetX MNXR74518

17. prenyl transferase (PREN), EC 2.5.1.30
   Farnesyl diphosphate + 4 Isopentenyl diphosphate => all-trans-Heptaprenyl diphosphate + 4 Diphosphate  (cytosol)

18. isopentenyl-diphosphateNAD(P)+ oxidoreductase (IPDPS2), EC 1.17.1.2
   1-hydroxy-2-methyl-2-(E)-butenyl 4-diphosphate + H+ + NADPH => H2O + Isopentenyl diphosphate + NADP+  (cytosol)
   Genes: WP_001166395.1 or A157_RS11070
   MetaNetX MNXR57060

19. S-prenyl-L-cysteine:oxygen oxidoreductase (PCYSOR)
   H2O + O2 + Prenyl-L-cysteine => L-cysteine + Hydrogen peroxide + Prenal  (cytosol)
   Genes: WP_001295196.1

20. solanesyl-diphosphate:4-hydroxybenzoate nonaprenyltransferase (SDPNPT)
   4-hydroxybenzoate + all-trans-Nonaprenyl diphosphate; solanesyl diphosphate <=> Nonaprenyl-4-hydroxybenzoate + Diphosphate  (cytosol)
   Genes: A157_RS13140